Biotin metabolism in Prevotella corporis DSM 18810 = JCM 8529
Subsystem of Prevotella_corporis_DSM_18810 (opencobra/cobratoolbox), a genome-scale metabolic model of Prevotella corporis DSM 18810 = JCM 8529. It holds 3 reactions and 2 genes.

reaction | equation | compartment | EC | gene rule | PMID
8-amino-7-oxononanoate synthase | L-alanine + H+ + Pimeloyl-CoA <-> 8-Amino-7-oxononanoate + CO2 + CoA | cytosol | 2.3.1.47 | g.207237.CDS.2435 | -
biotin-[acetyl-CoA-carboxylase] ligase, irreversible | Biotinyl-5-AMP + Diphosphate -> ATP + Biotin + H+ | cytosol | - | g.207237.CDS.2210 | -
biotin-carboxyl-carrier-protein:carbon-dioxide ligase (ADP-forming) | Holocarboxylase (biotin covalent bound to Lys residue of apoC) + ATP + Bicarbonate <-> ADP + Carboxybiotin-carboxyl-carrier protein + H+ + phosphate | cytosol | - | g.207237.CDS.2210 and unknown genes | -

Genes: g.207237.CDS.2435, g.207237.CDS.2210